One subsystem of bin_7_acI-B2_SEED_model (joshamilton/Hamilton_acI_2017), a genome-scale metabolic model of an organism or community that the file does not name: 3 reactions and 11 genes.
The model file names no subsystems; reactions are grouped by the subsystem or pathway that their identifiers have in BiGG, VMH, KEGG or MetaCyc, so a group may be only a fragment of its pathway.

1. Glycerol:NAD+ oxidoreductase, EC 1.1.1.1
   NAD + Glycerol <=> H+ + NADH + D-Glyceraldehyde  (cytosol_0)
   Genes: bin_7_acI-B2_CDS_3816 or bin_7_acI-B2_CDS_2570 or bin_7_acI-B2_CDS_2473 or bin_7_acI-B2_CDS_3735 or bin_7_acI-B2_CDS_2193

2. D-Glyceraldehyde:NAD+ oxidoreductase, EC 1.2.1.3
   H2O + NAD + D-Glyceraldehyde => 2 H+ + NADH + Glycerate  (cytosol_0)
   Genes: bin_7_acI-B2_CDS_3127 or bin_7_acI-B2_CDS_2827 or bin_7_acI-B2_CDS_2310 or bin_7_acI-B2_CDS_2582

3. ATP:glycerol 3-phosphotransferase, EC 2.7.1.30
   ATP + Glycerol <=> Glycerol-3-phosphate + ADP  (cytosol_0)
   Genes: bin_7_acI-B2_CDS_2281 or bin_7_acI-B2_CDS_3579

Subsystem: Glycerolipid metabolism